A KEGG organism pathway
Organism: Iamia sp. SCSIO 61187 (Prokaryotes > Bacteria > Actinomycetota > Iamia)
Genes are placed on KEGG's reference pathway by orthology. The organism may not use every step.

Reaction sequence 1 (genes listed for only part of it)
1) Sulfate => Adenylyl sulfate. ATP + Sulfate <=> Diphosphate + Adenylyl sulfate (R00529, EC 2.7.7.4). Catalysed by sulfate adenylyltransferase subunit 1: cysN (HC251_09225); sulfate adenylyltransferase subunit 2: cysD (HC251_09220).
2) Adenylyl sulfate => 3'-Phosphoadenylyl sulfate. ATP + Adenylyl sulfate <=> ADP + 3'-Phosphoadenylyl sulfate (R00509, EC 2.7.1.25). Catalysed by adenylylsulfate kinase: cysC (HC251_09230).
3) 3'-Phosphoadenylyl sulfate => Sulfite. Thioredoxin + 3'-Phosphoadenylyl sulfate <=> Thioredoxin disulfide + Sulfite + Adenosine 3',5'-bisphosphate (R02021, EC 1.8.4.8). Catalysed by phosphoadenosine phosphosulfate reductase: HC251_14270.
4) Sulfite => Hydrogen sulfide. Reaction R00858 or R00859. No gene is listed for this step.

The pathway described above: Sulfur cycle - Iamia sp. SCSIO 61187
KEGG pathway iam01320
Class: Pathway map

Sulfur is one of the six most common chemical elements CHNOPS that constitute living organisms. This map shows a biogeochemical cycle of sulfur compounds and how different microorganisms are responsible for chemical transformations under different environments including atmospheric, hydrospheric and lithospheric environments. Details of chemical reactions and responsible enzymes are shown in map00920 for Sulfur metabolism. Here chemical transformations are represented by KEGG modules, including sulfur reduction from elemental sulfur to hydrogen sulfide by sulfur-reducing bacteria and archaea, sulfide oxidation from hydrogen sulfide to elemental sulfur by sulfur-oxidizing phototrophs, sulfur oxidataion from thiosulfate to sulfate by sulfur-oxidizing chemotrophs, dissimilatory sulfate reduction by sulfate-reducing bacteria and archaea, and assimilatory sulfate reduction by both prokaryotes and eukaryotes excluding animals.
